Drug metabolism - other enzymes in Enterococcus faecium Aus0085
Subsystem of 1305849.3 (emmamglass/PATHGENN), a genome-scale metabolic model of Enterococcus faecium Aus0085. It holds 9 reactions and 12 genes.
The model file names no subsystems; reactions are grouped by the subsystem or pathway that their identifiers have in BiGG, VMH, KEGG or MetaCyc, so a group may be only a fragment of its pathway.
The model names genes by KEGG entries, such as efc:EFAU004_02600. These are probably homologs, not this organism's own genes.

reaction | equation | compartment | EC | gene rule | PMID
6-Methylthiopurine 5'-Monophosphate Ribonucleotide:Diphosphate Phospho-D-Ribosyltransferase | PRPP + 6-Methylmercaptopurine <=> 6-Methylthioinosine-5'-monophosphate + PPi + H+ | cytosol | 2.4.2.8 | efc:EFAU004_02600 | -
6-Thioinosine 5'-Monophosphate:Diphosphate Phospho-D-Ribosyltransferase | Mercaptopurine + PRPP <=> 6-Thioinosine 5'-monophosphate + PPi + H+ | cytosol | 2.4.2.8 | efc:EFAU004_02600 | -
6-thioinosine 5'-monophosphate:NAD+ oxidoreductase | 6-Thioinosine 5'-monophosphate + H2O + NAD <=> 6-Thioxanthine 5'-monophosphate + NADH + H+ | cytosol | 1.1.1.205 | tdn:Suden_0770 or efc:EFAU004_02855 or tpie:A7C91_05305 | -
6-Thioxanthine 5'-Monophosphate:L-Glutamine Amido-Ligase (Amp-Forming) | H2O + ATP + L-Glutamine + 6-Thioxanthine 5'-monophosphate <=> 6-Thioguanosine monophosphate + PPi + AMP + L-Glutamate + 3 H+ | cytosol | 6.3.5.2 | efau:EFAU085_00036 or lsz:JCM16776_0247 | -
6-Thioguanosine Monophosphate:Diphosphate Phospho-D-Ribosyltransferase | Thioguanine + PRPP <=> 6-Thioguanosine monophosphate + PPi + H+ | cytosol | 2.4.2.8 | efc:EFAU004_02600 | -
5'-deoxy-5-fluorocytidine aminohydrolase | 5'-Deoxy-5-fluorocytidine + H2O + H+ <=> Doxifluridine + NH3 | cytosol | 3.5.4.5 | sagp:V193_04415 or dau:Daud_2046 or efc:EFAU004_00079 | -
ATP:5-fluorouridine 5'-phosphotransferase | 5-Fluorouridine + ATP <=> 5-Fluorouridine monophosphate + ADP + H+ | cytosol | 2.7.1.48 | efc:EFAU004_00209 | -
SN38 glucuronide glucuronosohydrolase | SN-38G + H2O <=> SN-38 + beta-D-Glucuronic acid | cytosol | 3.2.1.31 | cpe:CPE0147 | -
ATP:5-fluorodeoxyuridine 5'-phosphotransferase | Floxuridine + ATP <=> 5-Fluorodeoxyuridine monophosphate + ADP + H+ | cytosol | 2.7.1.21 | efc:EFAU004_02304 | -